Cardiolipin Biosynthesis CL(14:0/20:4(5Z,8Z,11Z,14Z)/20:2(11Z,14Z)/22:5(7Z,10Z,13Z,16Z,19Z)) (SMP0202158)

Organism: Homo sapiens
Category: Metabolic

Description
Cardiolipin (CL) is an important component of the inner mitochondrial membrane where it constitutes about 20% of the total lipid composition. It is essential for the optimal function of numerous enzymes that are involved in mitochondrial energy metabolism (Wikipedia). Cardiolipin biosynthesis occurs mainly in the mitochondria, but there also exists an alternative synthesis route for CDP-diacylglycerol that takes place in the endoplasmic reticulum. This second route may supplement this pathway. All membrane-localized enzymes are coloured dark green in the image. First, dihydroxyacetone phosphate (or glycerone phosphate) from glycolysis is used by the cytosolic enzyme glycerol-3-phosphate dehydrogenase [NAD(+)] to synthesize sn-glycerol 3-phosphate. Second, the mitochondrial outer membrane enzyme glycerol-3-phosphate acyltransferase esterifies an acyl-group to the sn-1 position of sn-glycerol 3-phosphate to form 1-acyl-sn-glycerol 3-phosphate (lysophosphatidic acid or LPA). Third, the enzyme 1-acyl-sn-glycerol-3-phosphate acyltransferase converts LPA into phosphatidic acid (PA or 1,2-diacyl-sn-glycerol 3-phosphate) by esterifying an acyl-group to the sn-2 position of the glycerol backbone. PA is then transferred to the inner mitochondrial membrane to continue cardiolipin synthesis. Fourth, magnesium-dependent phosphatidate cytidylyltransferase catalyzes the conversion of PA into CDP-diacylglycerol. Fifth, CDP-diacylglycerol--glycerol-3-phosphate 3-phosphatidyltransferase synthesizes phosphatidylglycerophosphate (PGP). Sixth, phosphatidylglycerophosphatase and protein-tyrosine phosphatase dephosphorylates PGP to form phosphatidylglycerol (PG). Last, cardiolipin synthase catalyzes the synthesis of cardiolipin by transferring a phosphatidyl group from a second CDP-diacylglycerol to PG. It requires a divalent metal cation cofactor.

Reactions among these elements
1. Dihydroxyacetone phosphate + NADH => Glycerol 3-phosphate + NAD; catalysed by Glycerol-3-phosphate dehydrogenase [NAD(+)], cytoplasmic (GPD1)
2. CDP-DG(14:0/20:4(5Z,8Z,11Z,14Z)) + Glycerol 3-phosphate => PGP(14:0/20:4(5Z,8Z,11Z,14Z)) + Cytidine monophosphate; catalysed by CDP-diacylglycerol--glycerol-3-phosphate 3-phosphatidyltransferase, mitochondrial
3. Tetradecanoyl-CoA  + Glycerol 3-phosphate => Coenzyme A + LysoPA(14:0/0:0); catalysed by Glycerol-3-phosphate acyltransferase (GPAM), glycerol-3-phosphate acyltransferase
4. LysoPA(14:0/0:0) + Arachidonyl-CoA => Coenzyme A + PA(14:0/20:4(5Z,8Z,11Z,14Z)); catalysed by 1-Acyl-sn-glycerol-3-phosphate acyltransferase epsilon

Proteins
Glycerol-3-phosphate dehydrogenase [NAD(+)], cytoplasmic (GPD1, P21695); 1-Acyl-sn-glycerol-3-phosphate acyltransferase epsilon (AGPAT5, Q9NUQ2); Phosphatidate cytidylyltransferase 2 (CDS2, O95674); CDP-diacylglycerol--glycerol-3-phosphate 3-phosphatidyltransferase, mitochondrial (PGS1, Q32NB8); Phosphatidylglycerophosphatase and protein-tyrosine phosphatase 1 (PTPMT1, Q8WUK0); Cardiolipin synthase (CRLS1, Q9UJA2); Glycerol-3-phosphate acyltransferase

Genes in the diagram
GPAM

Metabolites
Arachidonyl-CoA; CDP-DG(14:0/20:4(5Z,8Z,11Z,14Z)); Coenzyme A; Cytidine monophosphate; Cytidine triphosphate; Dihydroxyacetone phosphate; Glycerol 3-phosphate; Hydrogen Ion; LysoPA(14:0/0:0); NAD; NADH; PA(14:0/20:4(5Z,8Z,11Z,14Z)); PG(16:0/16:0); PGP(14:0/20:4(5Z,8Z,11Z,14Z)); Phosphate; Pyrophosphate; Tetradecanoyl-CoA ; Water

References
PMID 16678169, PMID 21173190, PMID 22409430, PMID 18238778, PMID 24549054, PMID 7772607, PMID 14702039, PMID 17974005